One subsystem of Generated from BioCyc Pathway/Genome Database (bernardnguyen/RetSynth), a genome-scale metabolic model of an organism or community that the file does not name: 18 reactions and 13 genes.

1. RXN-16594-CPD-17894//CPD-17894.21.
   beta-D-mannosyl-(C55 omega-saturated dolichyl phosphate) [CCO-CYTOSOL] -> beta-D-mannosyl-(C55 omega-saturated dolichyl phosphate) [CCO-RGH-ER-LUM]

2. 2.7.8.15-RXN
   UDP-N-acetyl-alpha-D-glucosamine + a dolichyl phosphate -> N-acetyl-alpha-D-glucosaminyl-diphosphodolichol + UMP  (CCO-CYTOSOL)
   Genes: YBR243C

3. 2.4.1.141-RXN
   N-acetyl-alpha-D-glucosaminyl-diphosphodolichol + UDP-N-acetyl-alpha-D-glucosamine -> N-acetyl-beta-D-glucosaminyl-(1->4)-N-acetyl-alpha-D-glucosaminyl-diphosphodolichol + H+ + UDP  (CCO-CYTOSOL)
   Genes: YGL047W and YBR070C

4. 2.4.1.142-RXN
   GDP-alpha-D-mannose + N-acetyl-beta-D-glucosaminyl-(1->4)-N-acetyl-alpha-D-glucosaminyl-diphosphodolichol -> beta-D-Man-(1->4)-beta-D-GlcNAc-(1->4)-alpha-D-GlcNAc-diphosphodolichol + GDP + H+  (CCO-CYTOSOL)
   Genes: YBR110W

5. ALG2 (gene name, ambiguous), EC 2.4.1.132
   GDP-alpha-D-mannose + beta-D-Man-(1->4)-beta-D-GlcNAc-(1->4)-alpha-D-GlcNAc-diphosphodolichol -> alpha-D-Man-(1->3)-beta-D-Man-(1->4)-beta-D-GlcNAc-(1->4)-alpha-D-GlcNAc-diphosphodolichol + GDP + H+  (CCO-CYTOSOL)
   Genes: YGL065C

6. ALG2 (gene name, ambiguous), EC 2.4.1.257
   alpha-D-Man-(1->3)-beta-D-Man-(1->4)-beta-D-GlcNAc-(1->4)-alpha-D-GlcNAc-diphosphodolichol + GDP-alpha-D-mannose -> alpha-D-Man-(1->3)-[alpha-D-Man-(1->6)]-alpha-D-Man-(1->4)-beta-D-GlcNAc-(1->4)-alpha-D-GlcNAc-diphosphodolichol + H+ + GDP  (CCO-CYTOSOL)
   Genes: YGL065C

7. ALG11, EC 2.4.1.131
   2 GDP-alpha-D-mannose + alpha-D-Man-(1->3)-[alpha-D-Man-(1->6)]-alpha-D-Man-(1->4)-beta-D-GlcNAc-(1->4)-alpha-D-GlcNAc-diphosphodolichol -> alpha-D-Man-(1->2)-alpha-D-Man-(1->2)-alpha-D-Man-(1->3)-[alpha-D-Man-(1->6)]-beta-D-Man-(1->4)-beta-D-GlcNAc-(1->4)-alpha-D-GlcNAc-diphosphodolichol + 2 GDP + 2 H+  (CCO-CYTOSOL)
   Genes: YNL048W

8. RXN-16592
   alpha-D-Man-(1->2)-alpha-D-Man-(1->2)-alpha-D-Man-(1->3)-[alpha-D-Man-(1->6)]-beta-D-Man-(1->4)-beta-D-GlcNAc-(1->4)-alpha-D-GlcNAc-diphosphodolichol [CCO-CYTOSOL] -> alpha-D-Man-(1->2)-alpha-D-Man-(1->2)-alpha-D-Man-(1->3)-[alpha-D-Man-(1->6)]-beta-D-Man-(1->4)-beta-D-GlcNAc-(1->4)-alpha-D-GlcNAc-diphosphodolichol [CCO-RGH-ER-LUM]

9. ALG3, EC 2.4.1.258
   a dolichyl beta-D-mannosyl phosphate + alpha-D-Man-(1->2)-alpha-D-Man-(1->2)-alpha-D-Man-(1->3)-[alpha-D-Man-(1->6)]-beta-D-Man-(1->4)-beta-D-GlcNAc-(1->4)-alpha-D-GlcNAc-diphosphodolichol -> alpha-D-Man-(1->2)-alpha-D-Man-(1->2)-alpha-D-Man-(1->3)-[alpha-D-Man-(1->3)-alpha-D-Man-(1->6)]-beta-D-Man-(1->4)-beta-D-GlcNAc-(1->4)-alpha-D-GlcNAc-diphosphodolichol + a dolichyl phosphate + H+  (CCO-RGH-ER-LUM)
   Genes: YBL082C

10. ALG9, EC 2.4.1.259
   a dolichyl beta-D-mannosyl phosphate + alpha-D-Man-(1->2)-alpha-D-Man-(1->2)-alpha-D-Man-(1->3)-[alpha-D-Man-(1->3)-alpha-D-Man-(1->6)]-beta-D-Man-(1->4)-beta-D-GlcNAc-(1->4)-alpha-D-GlcNAc-diphosphodolichol -> alpha-D-Man-(1->2)-alpha-D-Man-(1->2)-alpha-D-Man-(1->3)-[alpha-D-Man-(1->2)-alpha-D-Man-(1->3)-alpha-D-Man-(1->6)]-beta-D-Man-(1->4)-beta-D-GlcNAc-(1->4)-alpha-D-GlcNAc-diphosphodolichol + a dolichyl phosphate + H+  (CCO-RGH-ER-LUM)
   Genes: YNL219C

11. ALG12, EC 2.4.1.260
   a dolichyl beta-D-mannosyl phosphate + alpha-D-Man-(1->2)-alpha-D-Man-(1->2)-alpha-D-Man-(1->3)-[alpha-D-Man-(1->2)-alpha-D-Man-(1->3)-alpha-D-Man-(1->6)]-beta-D-Man-(1->4)-beta-D-GlcNAc-(1->4)-alpha-D-GlcNAc-diphosphodolichol -> alpha-D-Man-a-(1->2)-alpha-D-Man-(1->2)-alpha-D-Man-(1->3)-[alpha-D-Man-(1->2)-alpha-D-Man-(1->3)-[alpha-D-Man-(1->6)]-alpha-D-Man-(1->6)]-beta-D-Man-(1->4)-beta-D-GlcNAc-(1->4)-alpha-D-GlcNAc-diphosphodolichol + a dolichyl phosphate + H+  (CCO-RGH-ER-LUM)
   Genes: YNR030W

12. ALG9, EC 2.4.1.261
   a dolichyl beta-D-mannosyl phosphate + alpha-D-Man-a-(1->2)-alpha-D-Man-(1->2)-alpha-D-Man-(1->3)-[alpha-D-Man-(1->2)-alpha-D-Man-(1->3)-[alpha-D-Man-(1->6)]-alpha-D-Man-(1->6)]-beta-D-Man-(1->4)-beta-D-GlcNAc-(1->4)-alpha-D-GlcNAc-diphosphodolichol -> alpha-D-Man-(1->2)-alpha-D-Man-(1->2)-alpha-D-Man-(1->3)-[alpha-D-Man-(1->2)-alpha-D-Man-(1->3)-[alpha-D-Man-(1->2)-alpha-D-Man-(1->6)]-alpha-D-Man-(1->6)]-beta-D-Man-(1->4)-beta-D-GlcNAc-(1->4)-alpha-D-GlcNAc-diphosphodolichol + a dolichyl phosphate + H+  (CCO-RGH-ER-LUM)
   Genes: YNL219C

13. ALG6, EC 2.4.1.267
   a dolichyl beta-D-glucosyl phosphate + alpha-D-Man-(1->2)-alpha-D-Man-(1->2)-alpha-D-Man-(1->3)-[alpha-D-Man-(1->2)-alpha-D-Man-(1->3)-[alpha-D-Man-(1->2)-alpha-D-Man-(1->6)]-alpha-D-Man-(1->6)]-beta-D-Man-(1->4)-beta-D-GlcNAc-(1->4)-alpha-D-GlcNAc-diphosphodolichol -> alpha-D-Glc-(1->3)-alpha-D-Man-(1->2)-alpha-D-Man-(1->2)-alpha-D-Man-(1->3)-[alpha-D-Man-(1->2)-alpha-D-Man-(1->3)-[alpha-D-Man-(1->2)-alpha-D-Man-(1->6)]-alpha-D-Man-(1->6)]-beta-D-Man-(1->4)-beta-D-GlcNAc-(1->4)-alpha-D-GlcNAc-diphosphodolichol + a dolichyl phosphate + H+  (CCO-RGH-ER-LUM)
   Genes: YOR002W

14. ALG8, EC 2.4.1.265
   a dolichyl beta-D-glucosyl phosphate + alpha-D-Glc-(1->3)-alpha-D-Man-(1->2)-alpha-D-Man-(1->2)-alpha-D-Man-(1->3)-[alpha-D-Man-(1->2)-alpha-D-Man-(1->3)-[alpha-D-Man-(1->2)-alpha-D-Man-(1->6)]-alpha-D-Man-(1->6)]-beta-D-Man-(1->4)-beta-D-GlcNAc-(1->4)-alpha-D-GlcNAc-diphosphodolichol -> alpha-D-Glc-(1->3)-alpha-D-Glc-(1->3)-alpha-D-Man-(1->2)-alpha-D-Man-(1->2)-alpha-D-Man-(1->3)-[alpha-D-Man-(1->2)-alpha-D-Man-(1->3)-[alpha-D-Man-(1->2)-alpha-D-Man-(1->6)]-alpha-D-Man-(1->6)]-beta-D-Man-(1->4)-beta-D-GlcNAc-(1->4)-alpha-D-GlcNAc-diphosphodolichol + a dolichyl phosphate + H+  (CCO-RGH-ER-LUM)
   Genes: YOR067C

15. ALG10, EC 2.4.1.256
   a dolichyl beta-D-glucosyl phosphate + alpha-D-Glc-(1->3)-alpha-D-Glc-(1->3)-alpha-D-Man-(1->2)-alpha-D-Man-(1->2)-alpha-D-Man-(1->3)-[alpha-D-Man-(1->2)-alpha-D-Man-(1->3)-[alpha-D-Man-(1->2)-alpha-D-Man-(1->6)]-alpha-D-Man-(1->6)]-beta-D-Man-(1->4)-beta-D-GlcNAc-(1->4)-alpha-D-GlcNAc-diphosphodolichol -> alpha-D-Glc-(1->2)-alpha-D-Glc-(1->3)-alpha-D-Glc-(1->3)-alpha-D-Man-(1->2)-alpha-D-Man-(1->2)-alpha-D-Man-(1->3)-[alpha-D-Man-(1->2)-alpha-D-Man-(1->3)-[alpha-D-Man-(1->2)-alpha-D-Man-(1->6)]-alpha-D-Man-(1->6)]-beta-D-Man-(1->4)-beta-D-GlcNAc-(1->4)-alpha-D-GlcNAc-diphosphodolichol + a dolichyl phosphate + H+  (CCO-RGH-ER-LUM)
   Genes: YGR227W

16. 2.4.1.119-RXN, EC 2.4.99.18
   alpha-D-Glc-(1->2)-alpha-D-Glc-(1->3)-alpha-D-Glc-(1->3)-alpha-D-Man-(1->2)-alpha-D-Man-(1->2)-alpha-D-Man-(1->3)-[alpha-D-Man-(1->2)-alpha-D-Man-(1->3)-[alpha-D-Man-(1->2)-alpha-D-Man-(1->6)]-alpha-D-Man-(1->6)]-beta-D-Man-(1->4)-beta-D-GlcNAc-(1->4)-alpha-D-GlcNAc-diphosphodolichol + a [protein]-L-asparagine -> a dolichyl diphosphate + a [protein]-L-asparagine-[(glucosyl)3(mannosyl)9(N-acetylglucosaminyl)2] + H+  (CCO-RGH-ER-LUM)

17. 2.4.1.117-RXN
   a dolichyl phosphate + UDP-alpha-D-glucose -> a dolichyl beta-D-glucosyl phosphate + UDP  (CCO-CYTOSOL)
   Genes: YPL227C

18. RXN-16593
   a dolichyl beta-D-glucosyl phosphate [CCO-CYTOSOL] -> a dolichyl beta-D-glucosyl phosphate [CCO-RGH-ER-LUM]

Genes: YOR067C, YGL047W, YBR070C, YGL065C, YNL219C, YOR002W, YBL082C, YGR227W, YBR243C, YBR110W, YNL048W, YPL227C, YNR030W

Subsystem: protein N-glycosylation initial phase (eukaryotic)